Cardiolipin Biosynthesis CL(18:1(9Z)/22:5(7Z,10Z,13Z,16Z,19Z)/18:0/20:3(11Z,14Z,17Z)) (SMP0216124)

Organism: Homo sapiens
Category: Metabolite Pathway / Metabolic

Summary:
Cardiolipin (CL) is an important component of the inner mitochondrial membrane where it constitutes about 20% of the total lipid composition. It is essential for the optimal function of numerous enzymes that are involved in mitochondrial energy metabolism (Wikipedia). Cardiolipin biosynthesis occurs mainly in the mitochondria, but there also exists an alternative synthesis route for CDP-diacylglycerol that takes place in the endoplasmic reticulum. This second route may supplement this pathway. All membrane-localized enzymes are coloured dark green in the image. First, dihydroxyacetone phosphate (or glycerone phosphate) from glycolysis is used by the cytosolic enzyme glycerol-3-phosphate dehydrogenase [NAD(+)] to synthesize sn-glycerol 3-phosphate. Second, the mitochondrial outer membrane enzyme glycerol-3-phosphate acyltransferase esterifies an acyl-group to the sn-1 position of sn-glycerol 3-phosphate to form 1-acyl-sn-glycerol 3-phosphate (lysophosphatidic acid or LPA). Third, the enzyme 1-acyl-sn-glycerol-3-phosphate acyltransferase converts LPA into phosphatidic acid (PA or 1,2-diacyl-sn-glycerol 3-phosphate) by esterifying an acyl-group to the sn-2 position of the glycerol backbone. PA is then transferred to the inner mitochondrial membrane to continue cardiolipin synthesis. Fourth, magnesium-dependent phosphatidate cytidylyltransferase catalyzes the conversion of PA into CDP-diacylglycerol. Fifth, CDP-diacylglycerol--glycerol-3-phosphate 3-phosphatidyltransferase synthesizes phosphatidylglycerophosphate (PGP). Sixth, phosphatidylglycerophosphatase and protein-tyrosine phosphatase dephosphorylates PGP to form phosphatidylglycerol (PG). Last, cardiolipin synthase catalyzes the synthesis of cardiolipin by transferring a phosphatidyl group from a second CDP-diacylglycerol to PG. It requires a divalent metal cation cofactor.

References:
PMID 16678169, PMID 21173190, PMID 22409430, PMID 18238778, PMID 16460752, PMID 24549054, PMID 7772607, PMID 14702039, PMID 17974005